One subsystem of Fischerella-sp-NIES-3754 (paromita98/RECONSTRUCTION-OF-GENOME-SCALE-METABOLIC-MODEL), a genome-scale metabolic model of an organism or community that the file does not name: 6 reactions and 4 genes.

reaction | equation | compartment | EC | gene rule | PMID
N2-Acetyl-L-ornithine amidohydrolase | H2O + N-Acetylornithine ⇌ Acetate + Ornithine | cytosol | 3.5.1.16 | - | -
N-acetyl-L-citrulline amidohydrolase | H2O + N-Acetyl-L-citrulline ⇌ Acetate + Citrulline | cytosol | 3.5.1.16 | - | -
N2-Acetyl-L-ornithine:2-oxoglutarate aminotransferase | 2-Oxoglutarate + N-Acetylornithine ⇌ L-Glutamate + 2-Acetamido-5-oxopentanoate | cytosol | 2.6.1.11, 2.6.1.69 | NZ_AP017305_1_2842657_2843817 | -
Acetyl-CoA:L-glutamate N-acetyltransferase | L-Glutamate + Acetyl-CoA → H+ + CoA + N-Acetyl-L-glutamate | cytosol | 2.3.1.1 | NZ_AP017305_1_2853914_2855134 | -
ATP:N-acetyl-L-glutamate 5-phosphotransferase | ATP + N-Acetyl-L-glutamate ⇌ ADP + n-acetylglutamyl-phosphate | cytosol | 2.7.2.8 | NZ_AP017305_1_3947489_3948373 | -
N-acetyl-L-glutamate-5-semialdehyde:NADP+ 5-oxidoreductase (phosphrylating) | Phosphate + NADP + 2-Acetamido-5-oxopentanoate ⇌ H+ + NADPH + n-acetylglutamyl-phosphate | cytosol | 1.2.1.38 | NZ_AP017305_1_2263288_2262257 | -

Genes: NZ_AP017305_1_2853914_2855134, NZ_AP017305_1_2842657_2843817, NZ_AP017305_1_3947489_3948373, NZ_AP017305_1_2263288_2262257

Subsystem: L-ornithine biosynthesis I